bigg_universe (cdanielmachado/carveme): Aromatic Acid Breakdown
Organism: an organism or community that the file does not name
16 reactions.
The model file names no subsystems; reactions are grouped by the subsystem or pathway that their identifiers have in BiGG, VMH, KEGG or MetaCyc, so a group may be only a fragment of its pathway.

reaction | equation | compartment | EC | gene rule | PMID
2PHACTE: Phenylacetyl CoA thioesterase | 2 Hydroxyphenylacetyl CoA C29H42N7O18P3S + H2O <-> 2-Hydroxyphenylacetate + CoA | cytosol | - | - | -
34PHACTE: Phenylacetyl CoA thioesterase | 3 4 Dihydroxyphenylacetyl CoA C29H42N7O19P3S + H2O <-> 3,4-Dihydroxyphenylacetaldehyde + CoA | cytosol | - | - | -
34DHALDD: Aldehyde dehydrogenase  3 4 dihydroxyphenylacetaldehyde  NAD | 3,4-Dihydroxyphenylacetaldehyde + H2O + NAD+ <-> 3-4-Dihydroxyphenylacetate + 2 H+ + NADH | cytosol | 1.2.1.29, 1.2.1.3, 1.2.1.5 | - | -
3HPAOX: HPA monooxygenase | 3 Hydroxyphenylacetic acid C8H8O3 + H+ + NADH + O2 <-> 3-4-Dihydroxyphenylacetate + H2O + NAD+ | cytosol | 1.14.13.3, 1.14.14.9 | - | -
35PHACTE: Phenylacetyl CoA thioesterase | 3 5 Dihydroxyphenylacetyl CoA C29H42N7O19P3S + H2O <-> 3 5 Dihydroxyphenylacetic acid C8H8O4 + CoA | cytosol | - | - | -
3HOXPACt2pp: HPA permease | 3 Hydroxyphenylacetic acid C8H8O3 [periplasm] + H+ [periplasm] <-> 3 Hydroxyphenylacetic acid C8H8O3 [cytosol] + H+ [cytosol] | several | - | - | -
3PHACTE: Phenylacetyl CoA thioesterase | 3 Hydroxyphenylacetyl CoA C29H42N7O18P3S + H2O <-> 3 Hydroxyphenylacetic acid C8H8O3 + CoA | cytosol | 3.1.2.20, 3.1.2.23 | - | -
3NTYROXDApp: 3 Nitrotyramine oxygen oxidoreductase deaminating  flavin containing   periplasm | 3 Nitrotyramine C8H15N2 + H2O + O2 <-> 4 Hydroxy 3 Nitro Phenylacetaldehyde C8H11NO + Hydrogen peroxide + Ammonium | periplasm | - | - | -
3PHACOAOR: Phenylacetyl CoA oxygenase/reductase | Hydrogen + O2 + Phenylacetyl-CoA <-> 2 3 Dihydroxy 2 3 dihydrophenylacetyl CoA C29H40N7O19P3S | cytosol | - | - | -
4H3NALDD: Aldehyde dehydrogenase  4 hydroxy 3 nitrophenylacetaldehyde  NAD | 4 Hydroxy 3 Nitro Phenylacetaldehyde C8H11NO + H2O + NAD+ <-> 4 Hydroxy 3 Nitro Phenylacetic acid C8H10NO2 + 2 H+ + NADH | cytosol | - | - | -
4H3NPACAM: 4 hydroxy 3 nitrophenylacetate amidase | 4 Hydroxy 3 Nitro Phenylacetic acid C8H10NO2 + H2O <-> 4-Hydroxyphenylacetate + Ammonium | cytosol | - | - | -
4HALDD: Aldehyde dehydrogenase  4 hydroxyphenylacetaldehyde  NAD | 4-Hydroxyphenylacetaldehyde + H2O + NAD+ <-> 4-Hydroxyphenylacetate + 2 H+ + NADH | cytosol | 1.2.1.53 | - | -
4PHACTE: Phenylacetyl CoA thioesterase | H2O + 4 Hydroxyphenylacetyl CoA C29H42N7O18P3S <-> 4-Hydroxyphenylacetate + CoA | cytosol | 3.1.2.20 | - | -
OPETDC: OPET decarboxylase | 5-Carboxy-2-oxohept-3-enedioate <-> 2-Hydroxyhepta-2-4-dienedioate + CO2 | cytosol | - | - | -
PACt1: Phenylacetic acid transport via outer membrane porin | Phenylacetic acid [extracellular space] <-> Phenylacetic acid [periplasm] | several | - | - | -
PHACTE: Phenylacetyl CoA thioesterase | H2O + Phenylacetyl-CoA <-> CoA + Phenylacetic acid | cytosol | 3.1.2.-, 3.1.2.20, 3.1.2.23 | - | -